AGORA2 Escherichia coli MP021017 11: Vitamin A metabolism
Organism: Escherichia coli MP021017 11
6 reactions and 11 genes.

1. Retinol Dehydrogenase (All-Trans) (RDH1), EC 1.1.1.1, 1.1.1.105
   NAD+ + All-trans-Retinol <-> H+ + NADH + All-trans-Retinal  (cytosol)
   Genes: WP_000855625.1 or ECMP02101711_RS16590 or ECMP02101711_RS21120 or ECMP02101711_RS00970 or ECMP02101711_RS15490 or ECMP02101711_RS04380 or WP_001058802.1

2. Retinal Dehydrogenase (RADH), EC 1.2.1.36
   H2O + NAD+ + All-trans-Retinal -> 2 H+ + NADH + all-trans-retinoate  (cytosol)
   Genes: ECMP02101711_RS15910

3. Retinol Isomerase (11-Cis) (RETI1), EC 5.2.1.7
   All-trans-Retinol <-> 11-cis-retinol  (cytosol)
   Genes: WP_001216325.1

4. Long-Chain-Alcohol O-Fatty-Acyltransferase (HMR_6671), EC 2.3.1.75, 2.3.1.76, 2.3.1.135
   Palmitoyl-CoA (n-C16:0CoA) + 11-cis-retinol <-> 11-Cis-Retinyl-Palmitate + CoA  (cytosol)
   Genes: WP_000086722.1 or ECMP02101711_RS11120

5. Acyl-CoA:retinol O-acyltransferase (RTNLAT)
   Acyl coenzyme A + All-trans-Retinol <-> Retinyl Ester + CoA + H+  (cytosol)
   Genes: WP_000086722.1 or ECMP02101711_RS11120

6. retinal:NAD+ oxidoreductase (RTNLOR)
   9-cis-Retinal + H2O + NAD+ <-> 9-cis-retinoate + 2 H+ + NADH  (cytosol)
   Genes: ECMP02101711_RS15910